methylerythritol phosphate pathway II in an organism or community that the file does not name
Subsystem of IAI1 (AuReMe/MeneVal), a genome-scale metabolic model of an organism or community that the file does not name. It holds 9 reactions and 9 genes.

reaction | equation | compartment | EC | gene rule | PMID
2.7.7.60-RXN: 4-diphosphocytidyl-2C-methyl-D-erythritol synthase | H+ + 2-C-methyl-D-erythritol 4-phosphate + CTP => 4-(cytidine 5'-diphospho)-2-C-methyl-D-erythritol + diphosphate | cytosol | - | ECIAI1_2848 | -
2.7.1.148-RXN: 4-diphosphocytidyl-2-C-methylerythritol kinase | 4-(cytidine 5'-diphospho)-2-C-methyl-D-erythritol + ATP => H+ + 2-phospho-4-(cytidine 5'-diphospho)-2-C-methyl-D-erythritol + ADP | cytosol | - | ECIAI1_1229 | -
RXN0-302: 2C-methyl-D-erythritol 2,4-cyclodiphosphate synthase | 2-phospho-4-(cytidine 5'-diphospho)-2-C-methyl-D-erythritol => 2-C-methyl-D-erythritol-2,4-cyclodiphosphate + CMP | cytosol | - | ECIAI1_2847 | -
RXN0-882: 1-hydroxy-2-methyl-2-(E)-butenyl 4-diphosphate synthase | 2-C-methyl-D-erythritol-2,4-cyclodiphosphate + 2 a reduced ferredoxin [iron-sulfur] cluster + H+ => (E)-4-hydroxy-3-methylbut-2-en-1-yl diphosphate + 2 an oxidized ferredoxin [iron-sulfur] cluster + H2O | cytosol | - | ECIAI1_2567 | -
ISPH2-RXN: 1-hydroxy-2-methyl-2-(E)-butenyl 4-diphosphate reductase, 4Fe-4S protein | (E)-4-hydroxy-3-methylbut-2-en-1-yl diphosphate + 2 a reduced ferredoxin [iron-sulfur] cluster + 2 H+ => isopentenyl diphosphate + 2 an oxidized ferredoxin [iron-sulfur] cluster + H2O | cytosol | - | (ECIAI1_0952) or (ECIAI1_0030) | -
IPPISOM-RXN: isopentenyl diphosphate isomerase | isopentenyl diphosphate <=> prenyl diphosphate | cytosol | - | ECIAI1_3008 | -
RXN0-884: 1-hydroxy-2-methyl-2-(E)-butenyl 4-diphosphate reductase, 4Fe-4S protein | (E)-4-hydroxy-3-methylbut-2-en-1-yl diphosphate + 2 a reduced ferredoxin [iron-sulfur] cluster + 2 H+ => prenyl diphosphate + 2 an oxidized ferredoxin [iron-sulfur] cluster + H2O | cytosol | - | (ECIAI1_0952) or (ECIAI1_0030) | -
DXPREDISOM-RXN: 1-deoxy-D-xylulose 5-phosphate reductoisomerase | 2-C-methyl-D-erythritol 4-phosphate + NADP+ <=> 1-deoxy-D-xylulose 5-phosphate + NADPH + H+ | cytosol | - | ECIAI1_0171 | -
DXS-RXN: 1-deoxyxylulose-5-phosphate synthase, thiamine-requiring, FAD-requiring | H+ + pyruvate + D-glyceraldehyde 3-phosphate => 1-deoxy-D-xylulose 5-phosphate + CO2 | cytosol | - | ECIAI1_0420 | -

Genes: ECIAI1_1229, ECIAI1_2848, ECIAI1_0171, ECIAI1_0420, ECIAI1_3008, ECIAI1_0952, ECIAI1_0030, ECIAI1_2847, ECIAI1_2567